Degradation of aromatic compounds - Kroppenstedtia pulmonis
KEGG pathway kpul01220
Organism: Kroppenstedtia pulmonis (Prokaryotes > Bacteria > Bacilli > Kroppenstedtia)
The steps and any description are KEGG's general ones. This genome's genes are matched to them by orthology.
Only part of this genome's gene assignments is listed here.
Class: Pathway map

Reactions
- 4-Methylbenzyl alcohol => p-Tolualdehyde. 4-Methylbenzyl alcohol + NAD+ <=> p-Tolualdehyde + NADH + H+ (R05282, EC 1.1.1.90). Catalysed by aryl-alcohol dehydrogenase: GXN76_05615.
- 2-Methylbenzyl alcohol => 2-Methylbenzaldehyde. 2-Methylbenzyl alcohol + NAD+ <=> 2-Methylbenzaldehyde + NADH + H+ (R05348, EC 1.1.1.90). Catalysed by aryl-alcohol dehydrogenase: GXN76_05615.
- 3-Methylbenzyl alcohol => 3-Methylbenzaldehyde. 3-Methylbenzyl alcohol + NAD+ <=> 3-Methylbenzaldehyde + NADH + H+ (R05347, EC 1.1.1.90). Catalysed by aryl-alcohol dehydrogenase: GXN76_05615.
- Benzyl alcohol => Benzaldehyde. Benzyl alcohol + NAD+ <=> Benzaldehyde + NADH + H+ (R01763, EC 1.1.1.90). Catalysed by aryl-alcohol dehydrogenase: GXN76_05615.
